Arginine and proline metabolism in Streptococcus agalactiae CCUG 37742
Subsystem of AGORA2 Streptococcus agalactiae CCUG 37742, a genome-scale metabolic model of Streptococcus agalactiae CCUG 37742, version 2.01. It holds 19 reactions and 24 genes.

1. 5-deoxyadenosine nuclosidase (5DOAN)
   5-Deoxyadenosine + H2O -> 5-deoxyribose + Adenine  (cytosol)

2. Adenosylmethionine Decarboxylase (ADMDC), EC 4.1.1.50
   S-Adenosyl-L-methionine + H+ -> S-Adenosylmethioninamine + CO2  (cytosol)
   Rhea 15984; KEGG R00178; MetaNetX MNXR95455

3. L-Arginine:glycine amidinotransferase (ARGAMDTR)
   4-Aminobutanoate + L-arginine <-> 4-Guanidinobutanoate + Ornithine  (cytosol)
   Genes: SAG0065_RS116385 or SAG0065_RS115660 or fsa

4. ornithine transaminase (ORNTA), EC 2.6.1.13
   2-Oxoglutarate + Ornithine -> L-Glutamate 5-semialdehyde + L-glutamate  (cytosol)
   MetaNetX MNXR32050

5. glutamate 5-kinase (GLU5K), EC 2.7.2.11
   ATP + L-glutamate -> ADP + L-Glutamate 5-phosphate  (cytosol)
   Genes: 1154814.3.1340.peg
   MetaNetX MNXR32778

6. Arginine deiminase (ARGDA), EC 3.5.3.6
   L-arginine + H2O -> L-citrulline + Ammonium  (cytosol)
   Genes: (WP_000194841.1 or SAG0065_RS114920) or (WP_000194841.1 or SAG0065_RS114920)
   MetaNetX MNXR81722

7. Carbamate kinase (CBMKr), EC 2.7.2.2
   ATP + CO2 + Ammonium <-> ADP + Carbamoyl phosphate + 2 H+  (cytosol)
   Genes: WP_000237848.1 or arcC or SAG0065_RS115105 or SAG0065_RS114905
   MetaNetX MNXR81878

8. N-acetylornithine carbamoyltransferase (ACOCT), EC 2.1.3.9
   N(2)-acetyl-L-ornithine + Carbamoyl phosphate -> N-Acetyl-L-citrulline + phosphate  (cytosol)
   Genes: QOR44_RS01290 or tkt or SAG0065_RS115405 or QOR44_RS01285
   MetaNetX MNXR8742

9. Creatinine iminohydrolase (CRTNIH)
   creatinine + H2O + H+ <-> N-Methylhydantoin + Ammonium  (cytosol)
   Genes: SAG0065_RS112345

10. carboxyspermidine:NADP+ oxidoreductase (CSPMDDH), EC 1.5.1.43
   L-Aspartate 4-semialdehyde + NADPH + Putrescine <-> Carboxyspermidine + H2O + NADP+  (cytosol)

11. carboxyspermidine decarboxylase (CSPMDDC), EC 4.1.1, 4.1.1.96
   Carboxyspermidine + 2 H+ -> CO2 + Spermidine  (cytosol)

12. L-Erythro-4-Hydroxyglutamate:2-Oxoglutarate Aminotransferase (EHGLAT), EC 2.6.1.1
   2-Oxoglutarate + erythro-4-hydroxy-L-glutamate(1-) -> 4-hydroxy-2-oxoglutarate(2-) + L-glutamate  (cytosol)
   Genes: SAG0065_RS119020 or QOR44_RS02875
   MetaNetX MNXR33771

13. 2-dehydro-3-deoxy-phosphogluconate aldolase (DDPGA), EC 4.1.2.14
   4-hydroxy-2-oxoglutarate(2-) <-> glyoxylate + Pyruvate  (cytosol)
   Genes: ((SAG0065_RS116160 or SAG0065_RS112140) and (SAG0065_RS116160 or SAG0065_RS112140)) or (SAG0065_RS112140 or SAG0065_RS116160)
   MetaNetX MNXR1487

14. gamma-glutamyl-gamma aminobutyric acid dehydrogenase (GGGABADr), EC 1.2.1.-
   gamma-glutamyl-gamma-butyraldehyde + H2O + NADP+ <-> gamma-glutamyl-gamma aminobutyric acid + 2 H+ + NADPH  (cytosol)
   Genes: SAG0065_RS119490 or WP_000542446.1
   MetaNetX MNXR2598

15. Gamma-glutamyl-gamma aminobutyric acid dehydrogenase, NAD (GGGABARr), EC 1.2.1.-
   gamma-glutamyl-gamma-butyraldehyde + H2O + NAD+ <-> gamma-glutamyl-gamma aminobutyric acid + 2 H+ + NADH  (cytosol)
   Genes: SAG0065_RS119490 or WP_000542446.1
   MetaNetX MNXR85589

16. methylthioadenosine nucleosidase (MTAN), EC 3.2.2.16
   5-Methylthioadenosine + H2O -> 5-Methylthio-D-ribose + Adenine  (cytosol)
   Genes: SAG0065_RS120935 and SAG0065_RS120935
   MetaNetX MNXR3638

17. L-ProlineNADP+ 5-oxidoreductase (P5CRyr), EC 1.5.1.2
   NADP+ + L-proline <-> 1-Pyrroline-5-carboxylate + 2 H+ + NADPH  (cytosol)
   Genes: SAG0065_RS121090 or WP_001865901.1
   MetaNetX MNXR7299

18. L-ProlineNAD+ 5-Oxidoreductase (PRO1x), EC 1.5.1.2, 1.5.99.8
   NAD+ + L-proline -> 1-Pyrroline-5-carboxylate + 2 H+ + NADH  (cytosol)
   Genes: SAG0065_RS121090 or WP_001865901.1
   Rhea 14108; KEGG R01248; MetaNetX MNXR102303

19. Succinylarginine dihydrolase (SADH), EC 2.6.1.69
   2 H2O + 2 H+ + N2-Succinyl-L-arginine -> CO2 + 2 Ammonium + N2-Succinyl-L-ornithine  (cytosol)
   Genes: SAG0065_RS114920 or WP_000194841.1
   MetaNetX MNXR84149